Valine, leucine and isoleucine biosynthesis in an organism or community that the file does not name
Subsystem of Escherichia_6 (cgj-tang/MAMBO_MCMC_run), a genome-scale metabolic model of an organism or community that the file does not name. It holds 10 reactions and 7 genes.
The model file names no subsystems; reactions are grouped by the subsystem or pathway that their identifiers have in BiGG, VMH, KEGG or MetaCyc, so a group may be only a fragment of its pathway.

- 2,3-Dihydroxy-3-methylvalerate -> H2O + 3MOP in the cytosol_0. 2 3 Dihydroxy 3 methylpentanoate hydro lyase (EC 4.2.1.9), encoded by kb|g.3205.peg.4394.
- NAD + 3-Isopropylmalate <-> NADH + H+ + 2-isopropyl-3-oxosuccinate in the cytosol_0. 3-Isopropylmalate:NAD+ oxidoreductase (EC 1.1.1.85), encoded by kb|g.3205.peg.2270.
- H+ + 2-isopropyl-3-oxosuccinate -> CO2 + 4MOP in the cytosol_0. 2-Oxo-4-methyl-3-carboxypentanoate decarboxylation, encoded by unknown gene.
- NADP + 2,3-Dihydroxy-3-methylvalerate <-> NADPH + H+ + (R)-3-Hydroxy-3-methyl-2-oxopentanoate in the cytosol_0. 2 3 Dihydroxy 3 methylpentanoate NADP oxidoreductase (EC 1.1.1.86), encoded by kb|g.3205.peg.4819.
- 2-Aceto-2-hydroxybutanoate <-> (R)-3-Hydroxy-3-methyl-2-oxopentanoate in the cytosol_0. (S)-2-Aceto-2-hydroxybutanoate:NADP+ oxidoreductase (isomerizing) (EC 1.1.1.86, 5.4.99.3), encoded by kb|g.3205.peg.4819.
- Pyruvate + L-Valine <-> L-Alanine + 3-Methyl-2-oxobutanoate in the cytosol_0. L-Valine:pyruvate aminotransferase (EC 2.6.1.66), encoded by kb|g.3205.peg.2263.
- H2O + Acetyl-CoA + 3-Methyl-2-oxobutanoate -> CoA + H+ + 2-Isopropylmalate in the cytosol_0. 3-Carboxy-3-hydroxy-4-methylpentanoate 3-methyl-2-oxobutanoate-lyase (EC 2.3.3.13, 4.1.3.12), encoded by kb|g.3205.peg.2980.
- 2-Isopropylmalate <-> H2O + 2-Isopropylmaleate in the cytosol_0. 2-Isopropylmalate hydro-lyase (EC 4.2.1.33), encoded by (kb|g.3205.peg.2234) or (kb|g.3205.peg.2636).
- 3-Isopropylmalate <-> H2O + 2-Isopropylmaleate in the cytosol_0. 3-Isopropylmalate hydro-lyase (EC 4.2.1.33), encoded by (kb|g.3205.peg.2636) and (kb|g.3205.peg.2234).
- NADP + 2,3-Dihydroxy-isovalerate <-> NADPH + H+ + 2-Oxo-3-hydroxyisovalerate in the cytosol_0. 2 3 Dihydroxy 3 methylbutanoate NADP oxidoreductase (EC 1.1.1.86), encoded by kb|g.3205.peg.4819.